One subsystem of Path2Models BMID000000140550, a genome-scale metabolic model of Sphingomonas wittichii (strain RW1 / DSM 6014 / JCM 10273): 15 reactions and 30 genes.
The model assigns no subsystems; reactions are grouped by the KEGG pathway of their KEGG reaction, so a group may be only a fragment of its pathway. Arrows are two-way because the pipeline did not curate directions.

reaction | equation | compartment | EC | gene rule | PMID
O3-acetyl-L-serine:hydrogen-sulfide 2-amino-2-carboxyethyltransferase | acetate + L-cysteine zwitterion <-> O-acetyl-L-serine zwitterion + hydrogen sulfide | intracellular | 2.5.1.47, 2.5.1.49, 2.5.1.65, 4.2.99.8 | Swit_1210 or Swit_3958 or MetaCyc_GHZK_4005_MONOMER or MetaCyc_GHZK_1227_MONOMER | -
acetyl-CoA:L-serine O-acetyltransferase | CoA + O-acetyl-L-serine zwitterion <-> acetyl-CoA(4-) + L-serine | intracellular | 2.3.1.30 | Swit_2653 or Swit_3585 or Swit_4420 or MetaCyc_GHZK_3630_MONOMER or MetaCyc_GHZK_4469_MONOMER | -
O4-succinyl-L-homoserine:hydrogen sulfide S-(3-amino-3-carboxypropyl)transferase | O-succinyl-L-homoserinate(1-) + hydrogen sulfide <-> homocysteine zwitterion + succinate(2-) | intracellular | 2.5.1.-, 2.5.1.48, 4.2.99.9 | Swit_1198 or Swit_3154 | -
Taurine, 2-oxoglutarate:O2 oxidoreductase (sulfite-forming) | CO(2) + ammonioacetaldehyde + succinate(2-) + HSO(3)(-) <-> 2-oxoglutarate + taurine + dioxygen | intracellular | 1.14.11.17 | Swit_2086 or Swit_2092 or Swit_3261 or Swit_4839 or MetaCyc_GHZK_2108_MONOMER or MetaCyc_GHZK_3296_MONOMER | -
alkanesulfonate, reduced-FMN:oxygen oxidoreductase | 2 H(+) + H2O + aldehyde + flavin mononucleotide + HSO(3)(-) <-> FMNH2 + dioxygen + an alkanesulfonate | intracellular | 1.14.14.5 | MetaCyc_GHZK_2534_MONOMER | -
hydrogen-sulfide:NADP+ oxidoreductase | 3 H2O + 3 NADP(+) + hydrogen sulfide <-> 3 H(+) + 3 NADPH + HSO(3)(-) | intracellular | 1.8.1.2, 1.8.2.2 | Swit_4058 or Swit_4603 or MetaCyc_GHZK_4107_MONOMER | -
adenosine 3',5'-bisphosphate,sulfite:oxidized-thioredoxin oxidoreductase (3'-phosphoadenosine-5'-phosphosulfate -forming) | H(+) + thioredoxin disulfide + adenosine 3',5'-bisphosphate + HSO(3)(-) <-> thioredoxin + 3'-phosphoadenosine-5'-phosphosulfate | intracellular | 1.8.4.8 | Swit_4056 or MetaCyc_GHZK_5158_MONOMER or MetaCyc_GHZK_4105_MONOMER | -
ATP:adenylylsulfate 3'-phosphotransferase | H(+) + 3'-phosphoadenosine-5'-phosphosulfate + ADP <-> adenosine 5'-phosphosulfate + ATP | intracellular | 2.7.1.25 | Swit_3342 or Swit_3343 or MetaCyc_GHZK_3377_MONOMER | -
ATP:sulfate adenylyltransferase | H(+) + ATP + sulfate <-> diphosphate(3-) + adenosine 5'-phosphosulfate | intracellular | 2.7.7.4 | Swit_3341 or Swit_3342 or MetaCyc_GHZK_3376_MONOMER | -
3'-Phospho-5'-adenylyl sulfate 3'-phosphohydrolase | H2O + 3'-phosphoadenosine-5'-phosphosulfate <-> adenosine 5'-phosphosulfate + phosphate | intracellular | 3.1.3.7 | Swit_3343 or Swit_3342 | -
ADP:sulfate adenylyltransferase | H(+) + sulfate + ADP <-> adenosine 5'-phosphosulfate + phosphate | intracellular | 2.7.7.5 | Swit_3341 or Swit_3342 | -
Adenylylsulfate sulfohydrolase | H2O + adenosine 5'-phosphosulfate <-> 2 H(+) + AMP + sulfate | intracellular | 3.6.2.1 | Swit_3341 or Swit_3342 | -
Hydrogen-sulfide:ferredoxin oxidoreductase | 8 H(+) + 3 reduced ferredoxin + HSO(3)(-) <-> 3 oxidized ferredoxin + 3 H2O + hydrogen sulfide | intracellular | 1.8.7.1 | Swit_4058 or Swit_4603 or MetaCyc_GHZK_4107_MONOMER | -
hydrogen-sulfide:acceptor oxidoreductase | 3 H2O + hydrogen sulfide + an oxidized electron acceptor <-> 6 H(+) + AH2 + HSO(3)(-) | intracellular | 1.8.99.1 | Swit_4058 or Swit_4603 | -
Succinyl-CoA:L-homoserine O-succinyltransferase | CoA + O-succinyl-L-homoserinate(1-) <-> L-homoserine zwitterion + succinyl-CoA(5-) | intracellular | 2.3.1.46 | Swit_0586 | -

Genes: Swit_3341, Swit_3342, MetaCyc_GHZK_3376_MONOMER, Swit_3343, MetaCyc_GHZK_3377_MONOMER, Swit_1198, Swit_3154, Swit_1210, Swit_3958, MetaCyc_GHZK_4005_MONOMER, MetaCyc_GHZK_1227_MONOMER, Swit_2653, Swit_3585, Swit_4420, MetaCyc_GHZK_3630_MONOMER, MetaCyc_GHZK_4469_MONOMER, Swit_0586, Swit_2086, Swit_2092, Swit_3261, Swit_4839, MetaCyc_GHZK_2108_MONOMER, MetaCyc_GHZK_3296_MONOMER, Swit_4056, MetaCyc_GHZK_5158_MONOMER, MetaCyc_GHZK_4105_MONOMER, Swit_4058, Swit_4603, MetaCyc_GHZK_4107_MONOMER, MetaCyc_GHZK_2534_MONOMER

Subsystem: Sulfur metabolism